One subsystem of Chlamydomonas_reinhardtii_CC4414_GSMM (pramotec/GSMN_chlamy), a genome-scale metabolic model of Chlamydomonas reinhardtii: 8 reactions and 12 genes.

1. dihydrodipicolinate synthase
   L-Aspartate 4-semialdehyde + Pyruvate => 2,3-Dihydrodipicolinate + 2 H2O + H+  (cytosol)
   Genes: g15.t1
   Note: Included by getModelFromHomology

2. dihydrodipicolinate reductase, EC 1.5.1.34
   2,3-Dihydrodipicolinate + H+ + NADPH => NADP+ + 2,3,4,5-Tetrahydrodipicolinate  (cytosol)
   Genes: g13382.t1 or g1040.t1
   Note: Included by getModelFromHomology

3. LL-diaminopimelate aminotransferase
   L-Glutamate + H2O + H+ + 2,3,4,5-Tetrahydrodipicolinate <=> LL-2,6-Diaminoheptanedioate + 2-Oxoglutarate  (cytosol)
   Genes: g10628.t1
   Note: Included by getModelFromHomology

4. diaminopimelate epimerase, EC 5.1.1.7
   LL-2,6-Diaminoheptanedioate <=> meso-2,6-Diaminoheptanedioate  (cytosol)
   Genes: g12175.t1
   Note: Included by getModelFromHomology

5. diaminopimelate decarboxylase, EC 4.1.1.20
   meso-2,6-Diaminoheptanedioate + H+ => CO2 + L-Lysine  (cytosol)
   Genes: g11645.t1
   Note: Included by getModelFromHomology

6. lysine---tRNA ligase, EC 6.1.1.6
   ATP + L-Lysine + tRNA(Lys) => AMP + H+ + L-Lysine-tRNA (Lys) + Diphosphate  (cytosol)
   Genes: g1464.t1 or g16444.t1
   Note: Included by getModelFromHomology

7. Lysine-tRNA aminoacylhydrolase
   H2O + L-Lysine-tRNA (Lys) => L-Lysine + tRNA(Lys)  (cytosol)
   Genes: g6021.t1 or g13736.t1
   Note: Included by getModelFromHomology

8. lysine---tRNA ligase, EC 6.1.1.6
   ATP + L-Lysine + tRNA(Lys) => AMP + H+ + L-Lysine-tRNA (Lys) + Diphosphate  (mitochondria)
   Genes: g1464.t1 or g16444.t1 or g17212.t1 or g8899.t1
   Note: Included by getModelFromHomology

Subsystem: Lysine biosynthesis